Pathway: Metabolic pathways - Brevibacterium sp. CS2 (part 2 of 6)
KEGG pathway bri01100
Organism: Brevibacterium sp. CS2 (Prokaryotes > Bacteria > Actinomycetota > Brevibacterium)
Derived from the reference map by orthology, which does not show that the pathway is active here.

[UDP-MurNAc biosynthesis, Fru-6P => UDP-MurNAc (module M00995, complete in this genome)]
6) UDP-N-acetyl-3-(1-carboxyvinyl)-D-glucosamine <=> UDP-N-acetylmuramate. UDP-N-acetylmuramate + NAD+ <=> UDP-N-acetyl-3-(1-carboxyvinyl)-D-glucosamine + NADH + H+ (R03191, EC 1.3.1.98). Catalysed by UDP-N-acetylmuramate dehydrogenase: FDF13_00575. Alternatively: UDP-N-acetylmuramate + NADP+ <=> UDP-N-acetyl-3-(1-carboxyvinyl)-D-glucosamine + NADPH + H+ (R03192, EC 1.3.1.98). Catalysed by UDP-N-acetylmuramate dehydrogenase: FDF13_00575.

[Ornithine biosynthesis, glutamate => ornithine (module M00028, complete in this genome)]
1) L-Glutamate <=> N-Acetyl-L-glutamate. Acetyl-CoA + L-Glutamate <=> CoA + N-Acetyl-L-glutamate (R00259, EC 2.3.1.1). Catalysed by amino-acid N-acetyltransferase: FDF13_00925; glutamate N-acetyltransferase / amino-acid N-acetyltransferase: argJ (FDF13_13220); N-acetylglutamate synthase: FDF13_09075.
2) N-Acetyl-L-glutamate <=> N-Acetyl-L-glutamate 5-phosphate. ATP + N-Acetyl-L-glutamate <=> ADP + N-Acetyl-L-glutamate 5-phosphate (R02649, EC 2.7.2.8). Catalysed by acetylglutamate kinase: argB (FDF13_13215).
3) N-Acetyl-L-glutamate 5-phosphate <=> N-Acetyl-L-glutamate 5-semialdehyde. N-Acetyl-L-glutamate 5-semialdehyde + Orthophosphate + NADP+ <=> N-Acetyl-L-glutamate 5-phosphate + NADPH + H+ (R03443, EC 1.2.1.38). Catalysed by N-acetyl-gamma-glutamyl-phosphate reductase: FDF13_13225.
4) N-Acetyl-L-glutamate 5-semialdehyde <=> N-Acetylornithine. N-Acetylornithine + 2-Oxoglutarate <=> N-Acetyl-L-glutamate 5-semialdehyde + L-Glutamate (R02283, EC 2.6.1.11). Catalysed by acetylornithine/N-succinyldiaminopimelate aminotransferase: FDF13_13210.
5) N-Acetylornithine <=> L-Ornithine. N-Acetylornithine + H2O <=> Acetate + L-Ornithine (R00669, EC 3.5.1.16). Catalysed by acetylornithine deacetylase: FDF13_05095. Alternatively: N-Acetylornithine + L-Glutamate <=> L-Ornithine + N-Acetyl-L-glutamate (R02282, EC 2.3.1.35). Catalysed by glutamate N-acetyltransferase / amino-acid N-acetyltransferase: argJ.

[Glyoxylate cycle (module M00012, complete in this genome)]
1) Acetyl-CoA + Oxaloacetate <=> Citrate. Reaction R00351 (FDF13_09085, FDF13_00840), as in step 1 of module M00009.
2) Citrate <=> cis-Aconitate. Reaction R01325 (acnA), as in step 2 of module M00009.
3) cis-Aconitate <=> Isocitrate. Reaction R01900 (acnA), as in step 2 of module M00009.
4) Isocitrate <=> Glyoxylate. Isocitrate <=> Succinate + Glyoxylate (R00479, EC 4.1.3.1). Catalysed by isocitrate/methylisocitrate lyase: aceA.
5) Acetyl-CoA + Glyoxylate <=> (S)-Malate. (S)-Malate + CoA <=> Acetyl-CoA + H2O + Glyoxylate (R00472, EC 2.3.3.9). Catalysed by malate synthase: aceB (FDF13_02720), aceB (FDF13_13420).
6) (S)-Malate <=> Oxaloacetate. Reaction R00342 (FDF13_12330), as in step 10 of module M00009.

[Guanine ribonucleotide biosynthesis, IMP => GDP,GTP (module M00050, complete in this genome)]
1) IMP <=> Xanthosine 5'-phosphate. IMP + NAD+ + H2O <=> Xanthosine 5'-phosphate + NADH + H+ (R01130, EC 1.1.1.205). Catalysed by IMP dehydrogenase: guaB (FDF13_06920), FDF13_06960.
2) Xanthosine 5'-phosphate <=> GMP. ATP + Xanthosine 5'-phosphate + Ammonia <=> AMP + Diphosphate + GMP (R01230, EC 6.3.5.2). Catalysed by GMP synthase (glutamine-hydrolysing): guaA (FDF13_06975), FDF13_07375. Alternatively: ATP + Xanthosine 5'-phosphate + L-Glutamine + H2O <=> AMP + Diphosphate + GMP + L-Glutamate (R01231, EC 6.3.5.2). Catalysed by GMP synthase (glutamine-hydrolysing): guaA, FDF13_07375.
3) GMP <=> GDP. ATP + GMP <=> ADP + GDP (R00332, EC 2.7.4.8). Catalysed by guanylate kinase: FDF13_11785.
4) GDP <=> GTP. ATP + GDP <=> ADP + GTP (R00330, EC 2.7.4.6). Catalysed by nucleoside-diphosphate kinase: FDF13_09660.

[Pyrimidine ribonucleotide biosynthesis, UMP => UDP/UTP,CDP/CTP (module M00052, complete in this genome)]
1) UMP <=> UDP. ATP + UMP <=> ADP + UDP (R00158, EC 2.7.4.22). Catalysed by uridylate kinase: FDF13_13670.
2) UDP <=> UTP. ATP + UDP <=> ADP + UTP (R00156, EC 2.7.4.6). Catalysed by nucleoside-diphosphate kinase: FDF13_09660.
3) UTP <=> CTP. ATP + UTP + Ammonia <=> ADP + Orthophosphate + CTP (R00571, EC 6.3.4.2). Catalysed by CTP synthase: FDF13_13005. Alternatively: ATP + UTP + L-Glutamine + H2O <=> ADP + Orthophosphate + CTP + L-Glutamate (R00573, EC 6.3.4.2). Catalysed by CTP synthase: FDF13_13005.
4) CTP <=> CDP. ATP + CDP <=> ADP + CTP (R00570, EC 2.7.4.6). Catalysed by nucleoside-diphosphate kinase: FDF13_09660.

[Pentose phosphate pathway, non-oxidative phase, fructose-6P => ribose-5P (module M00007, complete in this genome)]
1) D-Fructose 6-phosphate + D-Glyceraldehyde 3-phosphate <=> D-Erythrose 4-phosphate + D-Xylulose 5-phosphate (R01067, EC 2.2.1.1). Catalysed by transketolase: FDF13_11500.
2) D-Erythrose 4-phosphate + D-Fructose 6-phosphate <=> Sedoheptulose 7-phosphate + D-Glyceraldehyde 3-phosphate. Sedoheptulose 7-phosphate + D-Glyceraldehyde 3-phosphate <=> D-Erythrose 4-phosphate + D-Fructose 6-phosphate (R08575, EC 2.2.1.2). Catalysed by transaldolase: tal (FDF13_11505).
3) Sedoheptulose 7-phosphate + D-Glyceraldehyde 3-phosphate <=> D-Ribose 5-phosphate + D-Xylulose 5-phosphate (R01641, EC 2.2.1.1). Catalysed by transketolase: FDF13_11500.
4) D-Xylulose 5-phosphate <=> D-Ribulose 5-phosphate. D-Ribulose 5-phosphate <=> D-Xylulose 5-phosphate (R01529, EC 5.1.3.1). Catalysed by ribulose-phosphate 3-epimerase: rpe (FDF13_11740).
5) D-Ribulose 5-phosphate <=> D-Ribose 5-phosphate. D-Ribose 5-phosphate <=> D-Ribulose 5-phosphate (R01056, EC 5.3.1.6). Catalysed by ribose 5-phosphate isomerase B: FDF13_09570.

[Coenzyme A biosynthesis, pantothenate => CoA (module M00120, complete in this genome)]
1) Pantothenate <=> D-4'-Phosphopantothenate. ATP + Pantothenate <=> ADP + D-4'-Phosphopantothenate (R03018, EC 2.7.1.33). Catalysed by type I pantothenate kinase: FDF13_07055.
2) D-4'-Phosphopantothenate <=> (R)-4'-Phosphopantothenoyl-L-cysteine. CTP + D-4'-Phosphopantothenate + L-Cysteine <=> CMP + Diphosphate + (R)-4'-Phosphopantothenoyl-L-cysteine (R04231, EC 6.3.2.5). Catalysed by phosphopantothenoylcysteine decarboxylase / phosphopantothenate---cysteine ligase: coaBC (FDF13_11775).
3) (R)-4'-Phosphopantothenoyl-L-cysteine <=> Pantetheine 4'-phosphate. (R)-4'-Phosphopantothenoyl-L-cysteine <=> Pantetheine 4'-phosphate + CO2 (R03269, EC 4.1.1.36). Catalysed by phosphopantothenoylcysteine decarboxylase / phosphopantothenate---cysteine ligase: coaBC.
4) Pantetheine 4'-phosphate <=> Dephospho-CoA. ATP + Pantetheine 4'-phosphate <=> Diphosphate + Dephospho-CoA (R03035, EC 2.7.7.3). Catalysed by pantetheine-phosphate adenylyltransferase: coaD (FDF13_13890).
5) Dephospho-CoA <=> CoA. ATP + Dephospho-CoA <=> ADP + CoA (R00130, EC 2.7.1.24). Catalysed by dephospho-CoA kinase: FDF13_11610.

[Methionine degradation (module M00035, complete in this genome)]
1) L-Methionine <=> S-Adenosyl-L-methionine. Orthophosphate + Diphosphate + S-Adenosyl-L-methionine <=> ATP + L-Methionine + H2O (R00177, EC 2.5.1.6). Catalysed by S-adenosylmethionine synthetase: FDF13_11770.
2) S-Adenosyl-L-methionine <=> S-Adenosyl-L-homocysteine. S-Adenosyl-L-methionine + DNA cytosine <=> S-Adenosyl-L-homocysteine + 5-Methylcytosine in DNA (R04858, EC 2.1.1.37). Catalysed by DNA (cytosine-5)-methyltransferase 1: FDF13_03355, FDF13_14550.
3) S-Adenosyl-L-homocysteine <=> L-Homocysteine. S-Adenosyl-L-homocysteine + H2O <=> Adenosine + L-Homocysteine (R00192, EC 3.13.2.1). Catalysed by adenosylhomocysteinase: FDF13_08170.
4) L-Serine + L-Homocysteine <=> L-Cystathionine. L-Serine + L-Homocysteine <=> L-Cystathionine + H2O (R01290, EC 4.2.1.22). Catalysed by cystathionine beta-synthase: FDF13_05115.

[Adenine ribonucleotide biosynthesis, IMP => ADP,ATP (module M00049, complete in this genome)]
1) IMP <=> N6-(1,2-Dicarboxyethyl)-AMP. GTP + IMP + L-Aspartate <=> GDP + Orthophosphate + N6-(1,2-Dicarboxyethyl)-AMP (R01135, EC 6.3.4.4). Catalysed by adenylosuccinate synthase: FDF13_05355.
2) N6-(1,2-Dicarboxyethyl)-AMP <=> AMP. N6-(1,2-Dicarboxyethyl)-AMP <=> Fumarate + AMP (R01083, EC 4.3.2.2). Catalysed by adenylosuccinate lyase: purB (FDF13_04355).
3) AMP <=> ADP. ATP + AMP <=> 2 ADP (R00127, EC 2.7.4.3). Catalysed by adenylate kinase: FDF13_00335.
4) ADP <=> ATP. ATP + NDP <=> ADP + Nucleoside triphosphate (R00331, EC 2.7.4.6). Catalysed by nucleoside-diphosphate kinase: FDF13_09660.

[C1-unit interconversion, prokaryotes (module M00140, complete in this genome)]
1) Tetrahydrofolate <=> 5,10-Methylenetetrahydrofolate. 5,10-Methylenetetrahydrofolate + Glycine + H2O <=> Tetrahydrofolate + L-Serine (R00945, EC 2.1.2.1). Catalysed by glycine hydroxymethyltransferase: FDF13_00245, FDF13_02325.
2) 5,10-Methylenetetrahydrofolate <=> 5,10-Methenyltetrahydrofolate. 5,10-Methylenetetrahydrofolate + NADP+ <=> 5,10-Methenyltetrahydrofolate + NADPH (R01220, EC 1.5.1.5). Catalysed by methylenetetrahydrofolate dehydrogenase (NADP+) / methenyltetrahydrofolate cyclohydrolase: FDF13_00240.
3) 5,10-Methenyltetrahydrofolate <=> 10-Formyltetrahydrofolate. 5,10-Methenyltetrahydrofolate + H2O <=> 10-Formyltetrahydrofolate + H+ (R01655, EC 3.5.4.9). Catalysed by methylenetetrahydrofolate dehydrogenase (NADP+) / methenyltetrahydrofolate cyclohydrolase: FDF13_00240.
4) 10-Formyltetrahydrofolate <=> Tetrahydrofolate. Tetrahydrofolate + Formate + ATP <=> ADP + Orthophosphate + 10-Formyltetrahydrofolate (R00943, EC 6.3.4.3). Catalysed by formate--tetrahydrofolate ligase: FDF13_06660.

[Histidine degradation, histidine => N-formiminoglutamate => glutamate (module M00045, complete in this genome)]
1) L-Histidine <=> Urocanate. L-Histidine <=> Urocanate + Ammonia (R01168, EC 4.3.1.3). Catalysed by histidine ammonia-lyase: hutH (FDF13_03225).
2) Urocanate <=> 4-Imidazolone-5-propanoate. 4-Imidazolone-5-propanoate <=> Urocanate + H2O (R02914, EC 4.2.1.49). Catalysed by urocanate hydratase: FDF13_03255.
3) 4-Imidazolone-5-propanoate <=> N-Formimino-L-glutamate. 4-Imidazolone-5-propanoate + H2O <=> N-Formimino-L-glutamate (R02288, EC 3.5.2.7). Catalysed by imidazolonepropionase: FDF13_03230.
4) N-Formimino-L-glutamate <=> N-Formyl-L-glutamate. Reaction R02286. No gene is listed for this step.
5) N-Formyl-L-glutamate <=> L-Glutamate. Reaction R00525. No gene is listed for this step.
Alternative to steps 4-5: N-Formimino-L-glutamate <=> L-Glutamate. N-Formimino-L-glutamate + H2O <=> L-Glutamate + Formamide (R02285, EC 3.5.3.8). Catalysed by formiminoglutamase: hutG (FDF13_03260).

[Leucine biosynthesis, 2-oxoisovalerate => 2-oxoisocaproate (module M00432, complete in this genome)]
1) 3-Methyl-2-oxobutanoic acid + Acetyl-CoA <=> alpha-Isopropylmalate. alpha-Isopropylmalate + CoA <=> Acetyl-CoA + 3-Methyl-2-oxobutanoic acid + H2O (R01213, EC 2.3.3.13). Catalysed by 2-isopropylmalate synthase: leuA (FDF13_12315).
2) alpha-Isopropylmalate => (2R,3S)-3-Isopropylmalate. alpha-Isopropylmalate <=> 2-Isopropylmaleate + H2O (R03968, EC 4.2.1.33). Catalysed by 3-isopropylmalate/(R)-2-methylmalate dehydratase large subunit: leuC (FDF13_13950); 3-isopropylmalate/(R)-2-methylmalate dehydratase small subunit: leuD (FDF13_13945). Then: (2R,3S)-3-Isopropylmalate <=> 2-Isopropylmaleate + H2O (R04001, EC 4.2.1.33). Catalysed by 3-isopropylmalate/(R)-2-methylmalate dehydratase large subunit: leuC; 3-isopropylmalate/(R)-2-methylmalate dehydratase small subunit: leuD.
3) (2R,3S)-3-Isopropylmalate <=> 4-Methyl-2-oxopentanoate. (2R,3S)-3-Isopropylmalate + NAD+ <=> (2S)-2-Isopropyl-3-oxosuccinate + NADH + H+ (R04426, EC 1.1.1.85). Catalysed by 3-isopropylmalate dehydrogenase: FDF13_14045. Then: 4-Methyl-2-oxopentanoate + CO2 <=> (2S)-2-Isopropyl-3-oxosuccinate (R01652). Non-enzymatic.

[Thiamine salvage pathway, HMP/HET => TMP (module M00899, complete in this genome)]
1) 5-(2-Hydroxyethyl)-4-methylthiazole <=> 4-Methyl-5-(2-phosphooxyethyl)thiazole. ATP + 5-(2-Hydroxyethyl)-4-methylthiazole <=> ADP + 4-Methyl-5-(2-phosphooxyethyl)thiazole (R04448, EC 2.7.1.50). Catalysed by hydroxyethylthiazole kinase: FDF13_06930.
2) New starting compound: 4-Amino-5-hydroxymethyl-2-methylpyrimidine <=> 4-Amino-2-methyl-5-(phosphooxymethyl)pyrimidine. ATP + 4-Amino-5-hydroxymethyl-2-methylpyrimidine <=> ADP + 4-Amino-2-methyl-5-(phosphooxymethyl)pyrimidine (R03471, EC 2.7.1.49). Catalysed by hydroxymethylpyrimidine/phosphomethylpyrimidine kinase: thiD (FDF13_06940), thiD (FDF13_10260).
3) 4-Amino-2-methyl-5-(phosphooxymethyl)pyrimidine <=> 4-Amino-5-hydroxymethyl-2-methylpyrimidine diphosphate. ATP + 4-Amino-2-methyl-5-(phosphooxymethyl)pyrimidine <=> ADP + 4-Amino-5-hydroxymethyl-2-methylpyrimidine diphosphate (R04509, EC 2.7.4.7). Catalysed by hydroxymethylpyrimidine/phosphomethylpyrimidine kinase: thiD.
4) 4-Amino-5-hydroxymethyl-2-methylpyrimidine diphosphate + 4-Methyl-5-(2-phosphooxyethyl)thiazole <=> Thiamin monophosphate. 4-Amino-5-hydroxymethyl-2-methylpyrimidine diphosphate + 4-Methyl-5-(2-phosphooxyethyl)thiazole <=> Diphosphate + Thiamin monophosphate (R03223, EC 2.5.1.3). Catalysed by thiamine-phosphate pyrophosphorylase: thiE (FDF13_06935).

[Serine biosynthesis, glycerate-3P => serine (module M00020, complete in this genome)]
1) 3-Phospho-D-glycerate <=> 3-Phosphonooxypyruvate. 3-Phospho-D-glycerate + NAD+ <=> 3-Phosphonooxypyruvate + NADH + H+ (R01513, EC 1.1.1.95). Catalysed by D-3-phosphoglycerate dehydrogenase / 2-oxoglutarate reductase: FDF13_14055.
2) 3-Phosphonooxypyruvate <=> O-Phospho-L-serine. O-Phospho-L-serine + 2-Oxoglutarate <=> 3-Phosphonooxypyruvate + L-Glutamate (R04173, EC 2.6.1.52). Catalysed by phosphoserine aminotransferase: FDF13_06310.
3) O-Phospho-L-serine <=> L-Serine. O-Phospho-L-serine + H2O <=> L-Serine + Orthophosphate (R00582, EC 3.1.3.3). Catalysed by phosphoserine phosphatase: serB (FDF13_11370).

[C10-C20 isoprenoid biosynthesis, bacteria (module M00364, complete in this genome)]
1) Dimethylallyl diphosphate + Isopentenyl diphosphate <=> Geranyl diphosphate. Dimethylallyl diphosphate + Isopentenyl diphosphate <=> Diphosphate + Geranyl diphosphate (R01658, EC 2.5.1.1). Catalysed by geranylgeranyl diphosphate synthase, type I: FDF13_12705.
2) Geranyl diphosphate + Isopentenyl diphosphate <=> trans,trans-Farnesyl diphosphate. Geranyl diphosphate + Isopentenyl diphosphate <=> Diphosphate + trans,trans-Farnesyl diphosphate (R02003, EC 2.5.1.10). Catalysed by geranylgeranyl diphosphate synthase, type I: FDF13_12705.
3) trans,trans-Farnesyl diphosphate + Isopentenyl diphosphate <=> Geranylgeranyl diphosphate. trans,trans-Farnesyl diphosphate + Isopentenyl diphosphate <=> Diphosphate + Geranylgeranyl diphosphate (R02061, EC 2.5.1.29). Catalysed by geranylgeranyl diphosphate synthase, type I: FDF13_12705.

[Proline biosynthesis, glutamate => proline (module M00015, complete in this genome)]
1) L-Glutamate <=> L-Glutamyl 5-phosphate. ATP + L-Glutamate <=> ADP + L-Glutamyl 5-phosphate (R00239, EC 2.7.2.11). Catalysed by glutamate 5-kinase: FDF13_09710.
2) L-Glutamyl 5-phosphate <=> L-Glutamate 5-semialdehyde. L-Glutamate 5-semialdehyde + Orthophosphate + NADP+ <=> L-Glutamyl 5-phosphate + NADPH + H+ (R03313, EC 1.2.1.41). Catalysed by glutamate-5-semialdehyde dehydrogenase: FDF13_09715.
3) L-Glutamate 5-semialdehyde <=> (S)-1-Pyrroline-5-carboxylate. L-Glutamate 5-semialdehyde <=> (S)-1-Pyrroline-5-carboxylate + H2O (R03314). Non-enzymatic.
4) (S)-1-Pyrroline-5-carboxylate <=> L-Proline. L-Proline + NADP+ <=> (S)-1-Pyrroline-5-carboxylate + NADPH + H+ (R01251, EC 1.5.1.2). Catalysed by pyrroline-5-carboxylate reductase: proC (FDF13_00815).

[UDP-Glc biosynthesis, Glc => UDP-Glc (module M00549, complete in this genome)]
1) alpha-D-Glucose <=> alpha-D-Glucose 6-phosphate. Reaction R02189 (FDF13_10725), as in step 1 of module M00001.
2) alpha-D-Glucose 6-phosphate <=> D-Glucose 1-phosphate. D-Glucose 1-phosphate <=> alpha-D-Glucose 6-phosphate (R00959, EC 5.4.2.2). Catalysed by phosphoglucomutase: FDF13_02520.
3) D-Glucose 1-phosphate <=> UDP-glucose. UTP + D-Glucose 1-phosphate <=> Diphosphate + UDP-glucose (R00289, EC 2.7.7.9). Catalysed by UTP--glucose-1-phosphate uridylyltransferase: galU (FDF13_06400).

[Arginine biosynthesis, ornithine => arginine (module M00844, complete in this genome)]
1) Carbamoyl phosphate + L-Ornithine <=> L-Citrulline. Carbamoyl phosphate + L-Ornithine <=> Orthophosphate + L-Citrulline (R01398, EC 2.1.3.3). Catalysed by ornithine carbamoyltransferase: argF (FDF13_13205).
2) L-Citrulline + L-Aspartate <=> N-(L-Arginino)succinate. ATP + L-Citrulline + L-Aspartate <=> AMP + Diphosphate + N-(L-Arginino)succinate (R01954, EC 6.3.4.5). Catalysed by argininosuccinate synthase: FDF13_13195.
3) N-(L-Arginino)succinate <=> L-Arginine + Fumarate. N-(L-Arginino)succinate <=> Fumarate + L-Arginine (R01086, EC 4.3.2.1). Catalysed by argininosuccinate lyase: argH (FDF13_13190).

[Cysteine biosynthesis, serine => cysteine (module M00021, complete in this genome)]
1) L-Serine <=> O-Acetyl-L-serine. L-Serine + Acetyl-CoA <=> O-Acetyl-L-serine + CoA (R00586, EC 2.3.1.30). Catalysed by serine O-acetyltransferase: cysE (FDF13_14245).
2) O-Acetyl-L-serine + Hydrogen sulfide <=> L-Cysteine. O-Acetyl-L-serine + Hydrogen sulfide <=> L-Cysteine + Acetate (R00897, EC 2.5.1.47). Catalysed by cysteine synthase: cysK (FDF13_14250).

[Proline degradation, proline => glutamate (module M00970, complete in this genome)]
1) L-Proline <=> (S)-1-Pyrroline-5-carboxylate. L-Proline + Quinone <=> (S)-1-Pyrroline-5-carboxylate + Hydroquinone (R01253, EC 1.5.5.2). Catalysed by RHH-type transcriptional regulator, proline utilization regulon repressor / proline dehydrogenase / delta 1-pyrroline-5-carboxylate dehydrogenase: FDF13_01575.
2) (S)-1-Pyrroline-5-carboxylate <=> L-Glutamate 5-semialdehyde. L-Glutamate 5-semialdehyde <=> (S)-1-Pyrroline-5-carboxylate + H2O (R03314). Non-enzymatic.
3) L-Glutamate 5-semialdehyde <=> L-Glutamate. L-Glutamate 5-semialdehyde + NADP+ + H2O <=> L-Glutamate + NADPH + H+ (R13148, EC 1.2.1.88). Catalysed by RHH-type transcriptional regulator, proline utilization regulon repressor / proline dehydrogenase / delta 1-pyrroline-5-carboxylate dehydrogenase: FDF13_01575.

[Histidine biosynthesis, PRPP => histidine (module M00026, partly present)]
1) 5-Phospho-alpha-D-ribose 1-diphosphate <=> 1-(5-Phospho-D-ribosyl)-ATP. 1-(5-Phospho-D-ribosyl)-ATP + Diphosphate <=> ATP + 5-Phospho-alpha-D-ribose 1-diphosphate (R01071, EC 2.4.2.17). Catalysed by ATP phosphoribosyltransferase: FDF13_11725.
2) 1-(5-Phospho-D-ribosyl)-ATP <=> Phosphoribosyl-AMP. 1-(5-Phospho-D-ribosyl)-ATP + H2O <=> Phosphoribosyl-AMP + Diphosphate (R04035, EC 3.6.1.31). Catalysed by phosphoribosyl-ATP pyrophosphohydrolase: FDF13_11730.
3) Phosphoribosyl-AMP <=> 5-(5-Phospho-D-ribosylaminoformimino)-1-(5-phosphoribosyl)-imidazole-4-carboxamide. Phosphoribosyl-AMP + H2O <=> 5-(5-Phospho-D-ribosylaminoformimino)-1-(5-phosphoribosyl)-imidazole-4-carboxamide (R04037, EC 3.5.4.19). Catalysed by phosphoribosyl-AMP cyclohydrolase: hisI (FDF13_11700).
4) 5-(5-Phospho-D-ribosylaminoformimino)-1-(5-phosphoribosyl)-imidazole-4-carboxamide <=> N-(5'-Phospho-D-1'-ribulosylformimino)-5-amino-1-(5''-phospho-D-ribosyl)-4-imidazolecarboxamide (R04640, EC 5.3.1.16). Catalysed by phosphoribosyl isomerase A: priA (FDF13_13325).
5) N-(5'-Phospho-D-1'-ribulosylformimino)-5-amino-1-(5''-phospho-D-ribosyl)-4-imidazolecarboxamide <=> D-erythro-1-(Imidazol-4-yl)glycerol 3-phosphate. N-(5'-Phospho-D-1'-ribulosylformimino)-5-amino-1-(5''-phospho-D-ribosyl)-4-imidazolecarboxamide + L-Glutamine <=> D-erythro-1-(Imidazol-4-yl)glycerol 3-phosphate + 1-(5'-Phosphoribosyl)-5-amino-4-imidazolecarboxamide + L-Glutamate (R04558, EC 4.3.2.10). Catalysed by imidazole glycerol-phosphate synthase subunit HisF: hisF (FDF13_11705); imidazole glycerol-phosphate synthase subunit HisH: hisH (FDF13_13330).
6) D-erythro-1-(Imidazol-4-yl)glycerol 3-phosphate <=> 3-(Imidazol-4-yl)-2-oxopropyl phosphate. Reaction R03457. No gene is listed for this step.
7) 3-(Imidazol-4-yl)-2-oxopropyl phosphate <=> L-Histidinol phosphate. L-Histidinol phosphate + 2-Oxoglutarate <=> 3-(Imidazol-4-yl)-2-oxopropyl phosphate + L-Glutamate (R03243, EC 2.6.1.9). Catalysed by histidinol-phosphate aminotransferase: hisC (FDF13_01485), FDF13_13340.
8) L-Histidinol phosphate <=> L-Histidinol. L-Histidinol phosphate + H2O <=> L-Histidinol + Orthophosphate (R03013, EC 3.1.3.15). Catalysed by histidinol-phosphatase: hisN (FDF13_09265).
9) L-Histidinol <=> L-Histidinal. L-Histidinol + NAD+ <=> L-Histidinal + NADH + H+ (R03012, EC 1.1.1.23). Catalysed by histidinol dehydrogenase: hisD (FDF13_12560).
10) L-Histidinal <=> L-Histidine. L-Histidinal + H2O + NAD+ <=> L-Histidine + NADH + H+ (R01163, EC 1.1.1.23). Catalysed by histidinol dehydrogenase: hisD.

[De novo purine biosynthesis, PRPP + glutamine => IMP (module M00048, partly present)]
1) 5-Phospho-alpha-D-ribose 1-diphosphate + L-Glutamine <=> 5-Phosphoribosylamine. 5-Phosphoribosylamine + Diphosphate + L-Glutamate <=> L-Glutamine + 5-Phospho-alpha-D-ribose 1-diphosphate + H2O (R01072, EC 2.4.2.14). Catalysed by amidophosphoribosyltransferase: FDF13_05545.
2) 5-Phosphoribosylamine <=> 5'-Phosphoribosylglycinamide. Reaction R04144. No gene is listed for this step.
3) 5'-Phosphoribosylglycinamide <=> 5'-Phosphoribosyl-N-formylglycinamide. 10-Formyltetrahydrofolate + 5'-Phosphoribosylglycinamide <=> Tetrahydrofolate + 5'-Phosphoribosyl-N-formylglycinamide (R04325, EC 2.1.2.2). Catalysed by phosphoribosylglycinamide formyltransferase 1: FDF13_07710.
4) 5'-Phosphoribosyl-N-formylglycinamide <=> 2-(Formamido)-N1-(5'-phosphoribosyl)acetamidine. ATP + 5'-Phosphoribosyl-N-formylglycinamide + L-Glutamine + H2O <=> ADP + Orthophosphate + 2-(Formamido)-N1-(5'-phosphoribosyl)acetamidine + L-Glutamate (R04463, EC 6.3.5.3). Catalysed by phosphoribosylformylglycinamidine synthase subunit PurQ / glutaminase: purQ (FDF13_05500), purQ (FDF13_07495); phosphoribosylformylglycinamidine synthase subunit PurL: purL (FDF13_05465), purL (FDF13_07500).
5) 2-(Formamido)-N1-(5'-phosphoribosyl)acetamidine <=> Aminoimidazole ribotide. ATP + 2-(Formamido)-N1-(5'-phosphoribosyl)acetamidine <=> ADP + Orthophosphate + Aminoimidazole ribotide (R04208, EC 6.3.3.1). Catalysed by phosphoribosylformylglycinamidine cyclo-ligase: FDF13_05550.
6) Aminoimidazole ribotide <=> 5-Carboxyamino-1-(5-phospho-D-ribosyl)imidazole. ATP + Aminoimidazole ribotide + HCO3- <=> ADP + Orthophosphate + 5-Carboxyamino-1-(5-phospho-D-ribosyl)imidazole (R07404, EC 6.3.4.18). Catalysed by 5-(carboxyamino)imidazole ribonucleotide synthase: FDF13_07990.
7) 5-Carboxyamino-1-(5-phospho-D-ribosyl)imidazole <=> 1-(5-Phospho-D-ribosyl)-5-amino-4-imidazolecarboxylate (R07405, EC 5.4.99.18). Catalysed by 5-(carboxyamino)imidazole ribonucleotide mutase: purE (FDF13_07995).
8) 1-(5-Phospho-D-ribosyl)-5-amino-4-imidazolecarboxylate <=> 1-(5'-Phosphoribosyl)-5-amino-4-(N-succinocarboxamide)-imidazole. Reaction R04591. No gene is listed for this step.
9) 1-(5'-Phosphoribosyl)-5-amino-4-(N-succinocarboxamide)-imidazole <=> 1-(5'-Phosphoribosyl)-5-amino-4-imidazolecarboxamide. 1-(5'-Phosphoribosyl)-5-amino-4-(N-succinocarboxamide)-imidazole <=> Fumarate + 1-(5'-Phosphoribosyl)-5-amino-4-imidazolecarboxamide (R04559, EC 4.3.2.2). Catalysed by adenylosuccinate lyase: purB.
10) 1-(5'-Phosphoribosyl)-5-amino-4-imidazolecarboxamide <=> 1-(5'-Phosphoribosyl)-5-formamido-4-imidazolecarboxamide. 10-Formyltetrahydrofolate + 1-(5'-Phosphoribosyl)-5-amino-4-imidazolecarboxamide <=> Tetrahydrofolate + 1-(5'-Phosphoribosyl)-5-formamido-4-imidazolecarboxamide (R04560, EC 2.1.2.3). Catalysed by phosphoribosylaminoimidazolecarboxamide formyltransferase / IMP cyclohydrolase: purH (FDF13_07715).
11) 1-(5'-Phosphoribosyl)-5-formamido-4-imidazolecarboxamide <=> IMP. IMP + H2O <=> 1-(5'-Phosphoribosyl)-5-formamido-4-imidazolecarboxamide (R01127, EC 3.5.4.10). Catalysed by phosphoribosylaminoimidazolecarboxamide formyltransferase / IMP cyclohydrolase: purH.

[Leucine degradation, leucine => acetoacetate + acetyl-CoA (module M00036, partly present)]
1) L-Leucine <=> 4-Methyl-2-oxopentanoate. L-Leucine + 2-Oxoglutarate <=> 4-Methyl-2-oxopentanoate + L-Glutamate (R01090, EC 2.6.1.42). Catalysed by branched-chain amino acid aminotransferase: FDF13_14040.
2) 4-Methyl-2-oxopentanoate + Enzyme N6-(lipoyl)lysine => [Dihydrolipoyllysine-residue (2-methylpropanoyl)transferase] S-(3-methylbutanoyl)dihydrolipoyllysine. 4-Methyl-2-oxopentanoate + Thiamin diphosphate <=> 3-Methyl-1-hydroxybutyl-ThPP + CO2 (R07601, EC 1.2.4.4). Catalysed by 2-oxoisovalerate dehydrogenase E1 component subunit alpha: pdhA (FDF13_04375); 2-oxoisovalerate dehydrogenase E1 component subunit beta: FDF13_04380. Then: 3-Methyl-1-hydroxybutyl-ThPP + Enzyme N6-(lipoyl)lysine <=> [Dihydrolipoyllysine-residue (2-methylpropanoyl)transferase] S-(3-methylbutanoyl)dihydrolipoyllysine + Thiamin diphosphate (R07602, EC 1.2.4.4). Catalysed by 2-oxoisovalerate dehydrogenase E1 component subunit alpha: pdhA; 2-oxoisovalerate dehydrogenase E1 component subunit beta: FDF13_04380.
3) [Dihydrolipoyllysine-residue (2-methylpropanoyl)transferase] S-(3-methylbutanoyl)dihydrolipoyllysine <=> 3-Methylbutanoyl-CoA + Enzyme N6-(dihydrolipoyl)lysine. 3-Methylbutanoyl-CoA + Enzyme N6-(dihydrolipoyl)lysine <=> CoA + [Dihydrolipoyllysine-residue (2-methylpropanoyl)transferase] S-(3-methylbutanoyl)dihydrolipoyllysine (R04097, EC 2.3.1.168). Catalysed by 2-oxoisovalerate dehydrogenase E2 component (dihydrolipoyl transacylase): FDF13_04385.
4) Enzyme N6-(dihydrolipoyl)lysine <=> Enzyme N6-(lipoyl)lysine. Reaction R07618 (lpdA), as in step 6 of module M00009.
5) From the product of step 3: 3-Methylbutanoyl-CoA <=> 3-Methylcrotonyl-CoA. 3-Methylbutanoyl-CoA + FAD <=> 3-Methylcrotonyl-CoA + FADH2 (R04095, EC 1.3.8.7). Catalysed by acyl-CoA dehydrogenase: FDF13_00605, FDF13_02435, FDF13_02485, FDF13_03280, FDF13_12930.
6) 3-Methylcrotonyl-CoA <=> 3-Methylglutaconyl-CoA. ATP + 3-Methylcrotonyl-CoA + HCO3- <=> ADP + Orthophosphate + 3-Methylglutaconyl-CoA (R04138, EC 6.4.1.4). Catalysed by 3-methylcrotonyl-CoA carboxylase alpha subunit: FDF13_01115; 3-methylcrotonyl-CoA carboxylase beta subunit: FDF13_01120.
7) 3-Methylglutaconyl-CoA <=> (S)-3-Hydroxy-3-methylglutaryl-CoA. Reaction R02085. No gene is listed for this step.
8) (S)-3-Hydroxy-3-methylglutaryl-CoA <=> Acetoacetate. (S)-3-Hydroxy-3-methylglutaryl-CoA <=> Acetyl-CoA + Acetoacetate (R01360, EC 4.1.3.4). Catalysed by hydroxymethylglutaryl-CoA lyase: FDF13_13570.

[Heme biosynthesis, plants and bacteria, glutamate => heme (module M00121, partly present)]
1) L-Glutamate <=> L-Glutamyl-tRNA(Glu). tRNA(Glu) + L-Glutamate + ATP <=> L-Glutamyl-tRNA(Glu) + Diphosphate + AMP (R05578, EC 6.1.1.17). Catalysed by glutamyl-tRNA synthetase: FDF13_10450, FDF13_13985.
2) L-Glutamyl-tRNA(Glu) <=> (S)-4-Amino-5-oxopentanoate. L-Glutamyl-tRNA(Glu) + NADPH + H+ <=> (S)-4-Amino-5-oxopentanoate + tRNA(Glu) + NADP+ (R04109, EC 1.2.1.70). Catalysed by glutamyl-tRNA reductase: hemA (FDF13_00770).
3) (S)-4-Amino-5-oxopentanoate <=> 5-Aminolevulinate. 5-Aminolevulinate <=> (S)-4-Amino-5-oxopentanoate (R02272, EC 5.4.3.8). Catalysed by glutamate-1-semialdehyde 2,1-aminomutase: hemL (FDF13_00750).
4) 5-Aminolevulinate <=> Porphobilinogen. 2 5-Aminolevulinate <=> Porphobilinogen + 2 H2O (R00036, EC 4.2.1.24). Catalysed by porphobilinogen synthase: hemB (FDF13_00760).
5) Porphobilinogen <=> Hydroxymethylbilane. Reaction R00084. No gene is listed for this step.
6) Hydroxymethylbilane <=> Uroporphyrinogen III. Hydroxymethylbilane <=> Uroporphyrinogen III + H2O (R03165, EC 4.2.1.75). Catalysed by uroporphyrinogen III methyltransferase / synthase: FDF13_00765.
7) Uroporphyrinogen III <=> Coproporphyrinogen III. Uroporphyrinogen III <=> Coproporphyrinogen III + 4 CO2 (R03197, EC 4.1.1.37). Catalysed by uroporphyrinogen decarboxylase: hemE (FDF13_12380).
8) Coproporphyrinogen III <=> Protoporphyrinogen IX. Reaction R03220 or R06895. No gene is listed for this step.
9) Protoporphyrinogen IX <=> Protoporphyrin. Protoporphyrinogen IX + 3 Oxygen <=> Protoporphyrin + 3 Hydrogen peroxide (R03222, EC 1.3.3.4). Catalysed by protoporphyrinogen/coproporphyrinogen III oxidase: hemG (FDF13_12375).
10) Protoporphyrin <=> Heme. Protoporphyrin + Fe2+ <=> Heme + 2 H+ (R00310, EC 4.98.1.1). Catalysed by protoporphyrin/coproporphyrin ferrochelatase: FDF13_12480.

[Heme biosynthesis, bacteria, glutamyl-tRNA => coproporphyrin III => heme (module M00926, partly present)]
1) L-Glutamyl-tRNA(Glu) <=> (S)-4-Amino-5-oxopentanoate. Reaction R04109 (hemA), as in step 2 of module M00121.
2) (S)-4-Amino-5-oxopentanoate <=> 5-Aminolevulinate. Reaction R02272 (hemL), as in step 3 of module M00121.
3) 5-Aminolevulinate <=> Porphobilinogen. Reaction R00036 (hemB), as in step 4 of module M00121.
4) Porphobilinogen <=> Hydroxymethylbilane. Reaction R00084. No gene is listed for this step.
5) Hydroxymethylbilane <=> Uroporphyrinogen III. Reaction R03165 (FDF13_00765), as in step 6 of module M00121.
6) Uroporphyrinogen III <=> Coproporphyrinogen III. Reaction R03197 (hemE), as in step 7 of module M00121.
7) Coproporphyrinogen III <=> Coproporphyrin III. Coproporphyrinogen III + 3 Oxygen <=> Coproporphyrin III + 3 Hydrogen peroxide (R04178, EC 1.3.3.15). Catalysed by protoporphyrinogen/coproporphyrinogen III oxidase: hemG.
8) Coproporphyrin III <=> Fe-coproporphyrin III. Fe-coproporphyrin III + 2 H+ <=> Coproporphyrin III + Fe2+ (R11329, EC 4.99.1.9). Catalysed by protoporphyrin/coproporphyrin ferrochelatase: FDF13_12480.
9) Fe-coproporphyrin III <=> Heme. Fe-coproporphyrin III + 2 Hydrogen peroxide <=> Heme + 2 CO2 + 4 H2O (R11522, EC 1.3.98.5). Catalysed by hydrogen peroxide-dependent heme synthase: FDF13_12370.

[Tryptophan biosynthesis, chorismate => tryptophan (module M00023, partly present)]
1) Chorismate <=> Anthranilate. Chorismate + Ammonia <=> Anthranilate + Pyruvate + H2O (R00985, EC 4.1.3.27). Catalysed by anthranilate synthase component I: FDF13_11695. Alternatively: Chorismate + L-Glutamine <=> Anthranilate + Pyruvate + L-Glutamate (R00986, EC 4.1.3.27). Catalysed by anthranilate synthase component I: FDF13_11695.
2) Anthranilate <=> N-(5-Phospho-D-ribosyl)anthranilate. N-(5-Phospho-D-ribosyl)anthranilate + Diphosphate <=> Anthranilate + 5-Phospho-alpha-D-ribose 1-diphosphate (R01073, EC 2.4.2.18). Catalysed by anthranilate phosphoribosyltransferase: trpD (FDF13_10885).
3) N-(5-Phospho-D-ribosyl)anthranilate <=> 1-(2-Carboxyphenylamino)-1-deoxy-D-ribulose 5-phosphate (R03509, EC 5.3.1.24). Catalysed by phosphoribosyl isomerase A: priA.
4) 1-(2-Carboxyphenylamino)-1-deoxy-D-ribulose 5-phosphate <=> Indoleglycerol phosphate. 1-(2-Carboxyphenylamino)-1-deoxy-D-ribulose 5-phosphate <=> Indoleglycerol phosphate + CO2 + H2O (R03508, EC 4.1.1.48). Catalysed by indole-3-glycerol phosphate synthase: trpC (FDF13_11680).
